Cardiolipin Biosynthesis CL(12:0/15:0/17:0/19:0) (SMP0190347)

Organism: Homo sapiens
Category: Metabolite Pathway / Metabolic

Description:
Cardiolipin (CL) is an important component of the inner mitochondrial membrane where it constitutes about 20% of the total lipid composition. It is essential for the optimal function of numerous enzymes that are involved in mitochondrial energy metabolism (Wikipedia). Cardiolipin biosynthesis occurs mainly in the mitochondria, but there also exists an alternative synthesis route for CDP-diacylglycerol that takes place in the endoplasmic reticulum. This second route may supplement this pathway. All membrane-localized enzymes are coloured dark green in the image. First, dihydroxyacetone phosphate (or glycerone phosphate) from glycolysis is used by the cytosolic enzyme glycerol-3-phosphate dehydrogenase [NAD(+)] to synthesize sn-glycerol 3-phosphate. Second, the mitochondrial outer membrane enzyme glycerol-3-phosphate acyltransferase esterifies an acyl-group to the sn-1 position of sn-glycerol 3-phosphate to form 1-acyl-sn-glycerol 3-phosphate (lysophosphatidic acid or LPA). Third, the enzyme 1-acyl-sn-glycerol-3-phosphate acyltransferase converts LPA into phosphatidic acid (PA or 1,2-diacyl-sn-glycerol 3-phosphate) by esterifying an acyl-group to the sn-2 position of the glycerol backbone. PA is then transferred to the inner mitochondrial membrane to continue cardiolipin synthesis. Fourth, magnesium-dependent phosphatidate cytidylyltransferase catalyzes the conversion of PA into CDP-diacylglycerol. Fifth, CDP-diacylglycerol--glycerol-3-phosphate 3-phosphatidyltransferase synthesizes phosphatidylglycerophosphate (PGP). Sixth, phosphatidylglycerophosphatase and protein-tyrosine phosphatase dephosphorylates PGP to form phosphatidylglycerol (PG). Last, cardiolipin synthase catalyzes the synthesis of cardiolipin by transferring a phosphatidyl group from a second CDP-diacylglycerol to PG. It requires a divalent metal cation cofactor.

References:
PMID 16678169, PMID 21173190, PMID 22409430, PMID 16460752, PMID 24549054, PMID 7772607, PMID 14702039, PMID 17974005